Folate metabolism in Clostridium difficile NAP08
Subsystem of AGORA2 Clostridium difficile NAP08, a genome-scale metabolic model of Clostridium difficile NAP08, version 2.01. It holds 28 reactions and 20 genes.

1. 4-amino-4-deoxychorismate synthase (ADCS), EC 2.6.1.85
   chorismate + L-glutamine -> 4-amino-4-deoxychorismate + L-glutamate  (cytosol)
   Genes: 525259.3.2832_21.peg or 525259.3.2833_22.peg
   MetaNetX MNXR30623

2. 4-aminobenzoate synthase (ADCL), EC 4.1.3.38
   4-amino-4-deoxychorismate -> 4-Aminobenzoate + proton + Pyruvate  (cytosol)
   Genes: 525259.3.2834.peg
   MetaNetX MNXR467

3. dihydropteroate synthase (DHPS), EC 2.5.1.15
   2-Amino-4-hydroxy-6-hydroxymethyl-7,8-dihydropteridine + 4-Aminobenzoate -> Dihydropteroate + Water  (cytosol)
   Genes: 525259.3.peg.2837
   MetaNetX MNXR1587

4. dihydrofolate synthase (DHFS), EC 6.3.2.12
   ATP + Dihydropteroate + L-glutamate -> ADP + 7,8-Dihydrofolate + proton + hydrogenphosphate  (cytosol)
   Genes: 525259.3.1534_11_19.peg
   MetaNetX MNXR32670

5. dihydrofolate reductase (DHFOR2), EC 1.5.1.3
   7,8-Dihydrofolate + Nicotinamide adenine dinucleotide phosphate <-> Folate + Nicotinamide adenine dinucleotide phosphate - reduced  (cytosol)
   Genes: 525259.3.peg.1361
   MetaNetX MNXR2269

6. Dihydrofolate Reductase (DHFR), EC 1.5.1.3
   7,8-Dihydrofolate + proton + Nicotinamide adenine dinucleotide phosphate - reduced <-> Nicotinamide adenine dinucleotide phosphate + 5,6,7,8-Tetrahydrofolate  (cytosol)
   Genes: 525259.3.1361_12.peg or 525259.3.2837_16.peg
   Rhea 15012; KEGG R00939; MetaNetX MNXR97401

7. Folylpolyglutamate Synthetase (FPGS), EC 6.3.2.17
   ATP + 4 L-glutamate + 5,6,7,8-Tetrahydrofolate -> pentaglutamyl folate (THF) + ADP + 3 Water + proton + hydrogenphosphate  (cytosol)
   Genes: 525259.3.peg.1534

8. TetrahydrofolateL-glutamate gamma-ligase (ADP-forming) (FPGS_tm), EC 6.3.2.17
   ATP + L-glutamate + 5,6,7,8-Tetrahydrofolate -> ADP + proton + hydrogenphosphate + Tetrahydrofolyl-[Glu](2)  (cytosol)
   Genes: 525259.3.1534_11_19.peg
   MetaNetX MNXR82872

9. Formate-Tetrahydrofolate Ligase (FTHFL), EC 6.3.2.17
   ATP + Formate + 5,6,7,8-Tetrahydrofolate -> 10-Formyltetrahydrofolate + ADP + hydrogenphosphate  (cytosol)
   Genes: 525259.3.peg.1753
   MetaNetX MNXR2319

10. Folylpolyglutamate Synthetase (10Fthf) (FPGS7), EC 6.3.2.17
   10-Formyltetrahydrofolate + ATP + 4 L-glutamate -> 10-formyltetrahydrofolate-[Glu](5) + ADP + 3 Water + proton + hydrogenphosphate  (cytosol)
   Genes: 525259.3.peg.1534
   MetaNetX MNXR81305

11. Methenyltetrahydrofolate Cyclohydrolase (MTHFC), EC 3.5.4.9
   Water + 5,10-Methenyltetrahydrofolate <-> 10-Formyltetrahydrofolate + proton  (cytosol)
   Genes: 525259.3.peg.1753 and 525259.3.peg.1755
   Rhea 23703; KEGG R01655; MetaNetX MNXR101748

12. dihydropteroate synthase (DHPS2), EC 2.5.1.15
   4-Aminobenzoate + 6-hydroxymethyl-dihydropterin pyrophosphate -> Dihydropteroate + Diphosphate  (cytosol)
   Genes: 525259.3.peg.2837

13. dihydropteroate synthase (FOLD3), EC 2.5.1.15
   2-Amino-4-hydroxy-6-hydroxymethyl-7,8-dihydropteridine diphosphate + 4-Aminobenzoate -> Dihydropteroate + Diphosphate  (cytosol)
   Genes: 525259.3.2837_16.peg
   MetaNetX MNXR69004

14. Meso-diaminopimelate D-dehydrogenase (DAPMDH), EC 1.4.1.16
   meso-2,6-Diaminoheptanedioate + Water + Nicotinamide adenine dinucleotide phosphate <-> proton + L-2-Amino-6-oxopimelate + Nicotinamide adenine dinucleotide phosphate - reduced + Ammonium  (cytosol)
   Genes: 525259.3.188.peg
   MetaNetX MNXR93769

15. Dihydroneopterin triphosphate pyrophosphatase (DNTPPA), EC 3.6.1.-
   7,8-dihydroneopterin 3-triphosphate(4-) + Water -> Dihydroneopterin monophosphate + proton + Diphosphate  (cytosol)
   MetaNetX MNXR1717

16. Dihydroneopterin monophosphate dephosphorylase (DNMPPA), EC 3.6.1.-
   Dihydroneopterin monophosphate + Water -> Dihydroneopterin + hydrogenphosphate  (cytosol)
   MetaNetX MNXR1716

17. dihydroneopterin aldolase (DHNPA), EC 4.1.2.25
   Dihydroneopterin -> 2-Amino-4-hydroxy-6-hydroxymethyl-7,8-dihydropteridine + glycolaldehyde  (cytosol)
   Genes: 525259.3.2838_7.peg
   MetaNetX MNXR1567

18. 2-amino-4-hydroxy-6-hydroxymethyldihydropteridine diphosphokinase (HPPK), EC 2.7.6.3
   2-Amino-4-hydroxy-6-hydroxymethyl-7,8-dihydropteridine + ATP -> 2-Amino-4-hydroxy-6-hydroxymethyl-7,8-dihydropteridine diphosphate + AMP + proton  (cytosol)
   Genes: 525259.3.2839.peg
   MetaNetX MNXR55638

19. dihydroneopterin aldolase (DHNPA2), EC 4.1.2.25
   Dihydroneopterin -> 6-hydroxymethyl dihydropterin + glycolaldehyde  (cytosol)
   Genes: 525259.3.peg.2838

20. 6-hydroxymethyl-dihydropterin pyrophosphokinase (HPPK2), EC 2.7.6.3
   6-hydroxymethyl dihydropterin + ATP -> 6-hydroxymethyl-dihydropterin pyrophosphate + AMP + proton  (cytosol)
   Genes: 525259.3.peg.2839

21. Formiminotetrahydrofolate Cyclodeaminase (Ec 4.3.1.4) (FORTHFC), EC 3.2.1.18
   5-Formiminotetrahydrofolate + 2 proton <-> 5,10-Methenyltetrahydrofolate + Ammonium  (cytosol)
   Genes: 525259.3.peg.1754
   MetaNetX MNXR82885

22. Methylenetetrahydrofolate Dehydrogenase (NADP) (MTHFD), EC 1.5.1.5
   5,10-Methylenetetrahydrofolate + Nicotinamide adenine dinucleotide phosphate <-> 5,10-Methenyltetrahydrofolate + Nicotinamide adenine dinucleotide phosphate - reduced  (cytosol)
   Genes: 525259.3.peg.1755
   Rhea 22815; KEGG R01220; MetaNetX MNXR101749

23. 5-Formethyltetrahydrofolate Cyclo-Ligase (FTHFCL), EC 6.3.3.2
   5-formyltetrahydrofolate(2-) + ATP -> ADP + 5,10-Methenyltetrahydrofolate + hydrogenphosphate  (cytosol)
   Genes: 525259.3.peg.3488
   Rhea 10491; KEGG R02301; MetaNetX MNXR99668

24. methylenetetrahydrofolate reductase NADPH2 (METFR), EC 1.5.1.20
   5-Methyltetrahydrofolate + Nicotinamide adenine dinucleotide phosphate <-> 2 proton + 5,10-Methylenetetrahydrofolate + Nicotinamide adenine dinucleotide phosphate - reduced  (cytosol)
   Genes: 525259.3.peg.1757
   MetaNetX MNXR3645

25. GTP 7, 8-8, 9-Dihydrolase (r0120), EC 3.5.4.16
   GTP + Water -> Formamidopyrimidine nucleoside triphosphate  (cytosol)
   Genes: 525259.3.peg.2836
   MetaNetX MNXR2834

26. Formamidopyrimidine Nucleoside Triphosphate 7, 8-8, 9-Dihydrolase (r0775), EC 3.5.4.16
   Formamidopyrimidine nucleoside triphosphate + Water -> 2,5-Diaminopyrimidine nucleoside triphosphate + Formate + proton  (cytosol)
   Genes: 525259.3.peg.2836
   MetaNetX MNXR85297

27. GTP 7, 8-8, 9-Dihydrolase (r0777), EC 3.5.4.16
   2,5-Diaminopyrimidine nucleoside triphosphate -> 2,5-Diamino-6-(5-triphosphoryl-3,4-trihydroxy-2-oxopentyl)- amino-4-oxopyrimidine  (cytosol)
   Genes: 525259.3.peg.2836
   MetaNetX MNXR74388

28. 2-Amino-4-Hydroxy-6- (Erythro-1, 2, 3-Trihydroxypropyl) Dihydropteridine Triphosphate 7, 8-8, 9-Dihydrolase (r0708), EC 3.5.4.16
   7,8-dihydroneopterin 3-triphosphate(4-) + Water -> 2,5-Diamino-6-(5-triphosphoryl-3,4-trihydroxy-2-oxopentyl)- amino-4-oxopyrimidine  (cytosol)
   Genes: 525259.3.peg.2836
   MetaNetX MNXR74304

Genes: 525259.3.2834.peg, 525259.3.2832_21.peg, 525259.3.2833_22.peg, 525259.3.188.peg, 525259.3.peg.1361, 525259.3.1361_12.peg, 525259.3.2837_16.peg, 525259.3.1534_11_19.peg, 525259.3.2838_7.peg, 525259.3.peg.2838, 525259.3.peg.2837, 525259.3.peg.1754, 525259.3.peg.1534, 525259.3.peg.3488, 525259.3.peg.1753, 525259.3.2839.peg, 525259.3.peg.2839, 525259.3.peg.1757, 525259.3.peg.1755, 525259.3.peg.2836